One subsystem of AGORA2 Staphylococcus aureus HI168, a genome-scale metabolic model of Staphylococcus aureus HI168, version 2.01: 11 reactions and 11 genes.

reaction | equation | compartment | EC | gene rule | PMID
acyl-carrier protein synthase | apoprotein + Coenzyme A -> acyl carrier protein + proton + adenosine 3,5-bismonophosphate(4-) | cytosol | 2.7.8.7 | SW7_RS17515 | -
3-methyl-2-oxobutanoate hydroxymethyltransferase | 3-methyl-2-oxobutanoate + Water + 5,10-Methylenetetrahydrofolate -> 2-Dehydropantoate + 5,6,7,8-Tetrahydrofolate | cytosol | 2.1.2.11 | 1157001.3.435.peg | -
2-dehydropantoate 2-reductase | 2-Dehydropantoate + proton + Nicotinamide adenine dinucleotide phosphate - reduced -> Nicotinamide adenine dinucleotide phosphate + (R)-Pantoate | cytosol | 1.1.1.169 | 1157001.3.282.peg or 1157001.3.436.peg | -
pantothenate synthase | beta-alanine + ATP + (R)-Pantoate -> AMP + proton + (R)-Pantothenate + Diphosphate | cytosol | 6.3.2.1 | 1157001.3.434.peg | -
Pantothenate Kinase | ATP + (R)-Pantothenate -> D-4-Phosphopantothenate + ADP + proton | cytosol | 2.7.1.33 | 1157001.3.2711_8.peg | -
Phosphopantothenate-Cysteine Ligase | D-4-Phosphopantothenate + ATP + L-cysteine -> N-((R)-4-Phosphopantothenoyl)-L-cysteine + AMP + proton + Diphosphate | cytosol | 6.3.2.-, 6.3.2.5 | SW7_RS12550 | -
Phosphopantothenoylcysteine Decarboxylase | N-((R)-4-Phosphopantothenoyl)-L-cysteine + proton -> Carbon dioxide + Pantetheine 4-phosphate | cytosol | 4.1.1.36 | 1157001.3.1676.peg or 1157001.3.2352.peg | -
Phosphopantetheine Adenylyltransferase (Ec 2.7.7.3) | ATP + proton + Pantetheine 4-phosphate -> Dephospho-CoA + Diphosphate | cytosol | - | 1157001.3.1589_15.peg | -
Dephospho Coenzyme A Kinase | ATP + Dephospho-CoA -> ADP + Coenzyme A + proton | cytosol | 2.7.1.24 | 1157001.3.2218_12.peg | -
ATP:Pantothenate 4-Phosphotransferase | ATP + pantetheine <-> ADP + proton + Pantetheine 4-phosphate | cytosol | 2.7.1.33 | 1157001.3.2711_8.peg | -
(R)-4-Phosphopantothenate:L-Cysteine Ligase Ec:6.3.2.5 | D-4-Phosphopantothenate + CTP + L-cysteine -> N-((R)-4-Phosphopantothenoyl)-L-cysteine + CMP + proton + Diphosphate | cytosol | 6.3.2.5 | 1157001.3.1676.peg | -

Genes: SW7_RS17515, 1157001.3.2218_12.peg, 1157001.3.282.peg, 1157001.3.436.peg, 1157001.3.435.peg, 1157001.3.434.peg, 1157001.3.2711_8.peg, 1157001.3.1676.peg, 1157001.3.2352.peg, SW7_RS12550, 1157001.3.1589_15.peg

Subsystem: CoA synthesis